Thiamine metabolism in Lactobacillus amylovorus subsp. animalium DSM 16698
Subsystem of Lactobacillus amylovorus DSM 16698 (Tjmoutinho/Lactobacillus), a genome-scale metabolic model of Lactobacillus amylovorus subsp. animalium DSM 16698. It holds 6 reactions and 5 genes.
The model file names no subsystems; reactions are grouped by the subsystem or pathway that their identifiers have in BiGG, VMH, KEGG or MetaCyc, so a group may be only a fragment of its pathway.

reaction | equation | compartment | EC | gene rule | PMID
rxn00440_c: ATP:thiamine diphosphotransferase | ATP + Thiamin <-> AMP + TPP + H+ | cytosol | 2.7.6.2 | 695563_._3_._peg_._1959 | -
rxn00438_c: ATP:thiamin-phosphate phosphotransferase | ATP + H+ + Thiamine phosphate <-> ADP + TPP | cytosol | 2.7.4.16 | 695563_._3_._peg_._1250 | -
rxn01537_c: Thiamin hydrolase | H2O + Thiamin -> H+ + Toxopyrimidine + 4-Methyl-5--2-hydroxyethyl-thiazole | cytosol | 3.5.99.2 | 695563_._3_._peg_._1288 | -
rxn02484_c: ATP:4-amino-5-hydroxymethyl-2-methylpyrimidine 5-phosphotransferase | ATP + Toxopyrimidine <-> ADP + H+ + 4-Amino-5-phosphomethyl-2-methylpyrimidine | cytosol | 2.7.1.49 | 695563_._3_._peg_._1794 | -
rxn03108_c: ATP:4-amino-2-methyl-5-phosphomethylpyrimidine phosphotransferase | ATP + H+ + 4-Amino-5-phosphomethyl-2-methylpyrimidine <-> ADP + 4-Amino-2-methyl-5-diphosphomethylpyrimidine | cytosol | 2.7.4.7 | 695563_._3_._peg_._1794 | -
rxn03909_c: 1-Deoxy-D-xylulose-5-phosphate pyruvate-lyase (carboxylating) | Pyruvate + H+ + Glyceraldehyde3-phosphate -> CO2 + 1-deoxy-D-xylulose5-phosphate | cytosol | 2.2.1.7 | 695563_._3_._peg_._1399 | -

Genes: 695563_._3_._peg_._1794, 695563_._3_._peg_._1959, 695563_._3_._peg_._1288, 695563_._3_._peg_._1399, 695563_._3_._peg_._1250